One subsystem of Rickettsia_prowazekii_str._Madrid_E_SEED_model (yw595/SEED), a genome-scale metabolic model of Rickettsia prowazekii str. Madrid E: 5 reactions and 3 genes.
The model file names no subsystems; reactions are grouped by the subsystem or pathway that their identifiers have in BiGG, VMH, KEGG or MetaCyc, so a group may be only a fragment of its pathway.

1. Undecaprenyl-diphosphate phosphohydrolase, EC 3.6.1.27
   H2O + Bactoprenyl diphosphate -> Phosphate + H+ + Undecaprenylphosphate  (cytosol)
   Genes: INITIALGAPFILLING

2. UDPMurAc(oyl-L-Ala-D-gamma-Glu-L-Lys-D-Ala-D-Ala):undecaprenyl-, EC 2.7.8.13
   Undecaprenylphosphate + UDPMurAc(oyl-L-Ala-D-gamma-Glu-L-Lys-D-Ala-D-Ala) <-> UMP + MurAc(oyl-L-Ala-D-gamma-Glu-L-Lys-D-Ala-D-Ala)-diphospho- undecaprenol  (cytosol)
   Genes: peg.567

3. UDPMurAc(oyl-L-Ala-D-gamma-Glu-L-Lys-D-Ala-D-Ala):undecaprenyl-, EC 2.7.8.13
   Undecaprenylphosphate + UDP-N-acetylmuramoyl-L-alanyl-D-glutamyl-6-carboxy-L-lysyl-D-alanyl- D-alanine <-> UMP + Undecaprenyl-diphospho-N-acetylmuramoyl-L-alanyl-D-glutamyl-meso-2-6-diaminopimeloyl-D-alanyl-D-alanine  (cytosol)
   Genes: peg.567

4. UDP-N-acetylglucosamine-N-acetylmuramyl-(pentapeptide)pyrophosphoryl-undecaprenol N-acetylglucosamine transferase, EC 2.4.1.227
   UDP-N-acetylglucosamine + Undecaprenyl-diphospho-N-acetylmuramoyl-L-alanyl-D-glutamyl-meso-2-6-diaminopimeloyl-D-alanyl-D-alanine <-> UDP + Undecaprenyl-diphospho-N-acetylmuramoyl--N-acetylglucosamine-L-ala-D-glu-meso-2-6-diaminopimeloyl-D-ala-D-ala  (cytosol)
   Genes: peg.397

5. UDP-N-acetylglucosamine-N-acetylmuramyl-(pentapeptide)pyrophosphoryl-undecaprenol N-acetylglucosamine transferase, EC 2.4.1.227
   UDP-N-acetylglucosamine + MurAc(oyl-L-Ala-D-gamma-Glu-L-Lys-D-Ala-D-Ala)-diphospho- undecaprenol <-> UDP + Undecaprenyl-diphospho-N-acetylmuramoyl-(N-acetylglucosamine)-L-alanyl-gamma-D-glutamyl-L-lysyl-D-alanyl-D-alanine  (cytosol)
   Genes: peg.397

Genes: peg.397, peg.567, INITIALGAPFILLING

Subsystem: Peptidoglycan biosynthesis